Bacterial secretion system - Cupriavidus sp. Agwp_2
KEGG pathway cupa03070
Organism: Cupriavidus sp. Agwp_2 (Prokaryotes > Bacteria > Betaproteobacteria > Cupriavidus)
Derived from the reference map by orthology, which does not show that the pathway is active here.
Class: Environmental Information Processing > Membrane transport

Genes:
LPA45_13275: TolC family outer membrane protein [K12340]
LPA45_12360: HlyD family efflux transporter periplasmic adaptor subunit [K11003]
LPA45_12350: peptidase domain-containing ABC transporter [K11004]
gspD (LPA45_16745): (GenBank) type II secretion system secretin GspD [K02453]
gspF (LPA45_16755): (GenBank) type II secretion system inner membrane protein GspF [K02455]
gspG (LPA45_16705): (GenBank) type II secretion system major pseudopilin GspG [K02456]
LPA45_16710: prepilin-type N-terminal cleavage/methylation domain-containing protein [K02457]
gspI (LPA45_16715): (GenBank) type II secretion system minor pseudopilin GspI [K02458]
LPA45_16720: prepilin-type N-terminal cleavage/methylation domain-containing protein [K02459]
gspK (LPA45_16725): (GenBank) type II secretion system minor pseudopilin GspK [K02460]
gspL (LPA45_16730): (GenBank) type II secretion system protein GspL [K02461]
LPA45_16735: type II secretion system protein M [K02462]
gspE (LPA45_16750): (GenBank) type II secretion system ATPase GspE [K02454; EC 7.4.2.8]
secD (LPA45_14460): (GenBank) protein translocase subunit SecD [K03072]
secF (LPA45_14465): (GenBank) protein translocase subunit SecF [K03074]
secE (LPA45_16550): (GenBank) preprotein translocase subunit SecE [K03073]
secG (LPA45_04750): (GenBank) preprotein translocase subunit SecG [K03075]
secY (LPA45_16355): (GenBank) preprotein translocase subunit SecY [K03076]
yajC (LPA45_14455): (GenBank) preprotein translocase subunit YajC [K03210]
yidC (LPA45_17825): (GenBank) membrane protein insertase YidC [K03217]
secA (LPA45_15245): (GenBank) preprotein translocase subunit SecA [K03070; EC 7.4.2.8]
ftsY (LPA45_01610): (GenBank) signal recognition particle-docking protein FtsY [K03110]
secB (LPA45_01470): (GenBank) protein-export chaperone SecB [K03071]
ffh (LPA45_15120): (GenBank) signal recognition particle protein [K03106; EC 3.6.5.4]
tatA (LPA45_16055): (GenBank) Sec-independent protein translocase subunit TatA [K03116]
tatB (LPA45_16050): (GenBank) Sec-independent protein translocase protein TatB [K03117]
tatC (LPA45_16045): (GenBank) twin-arginine translocase subunit TatC [K03118]
